Vitamin B6 metabolism in Brumicola nitratireducens FR1064
Subsystem of KBase model GCF_000226565.1, a genome-scale metabolic model of Brumicola nitratireducens FR1064. It holds 9 reactions and 8 genes.
The model file names no subsystems; reactions are grouped by the subsystem or pathway that their identifiers have in BiGG, VMH, KEGG or MetaCyc, so a group may be only a fragment of its pathway.

1. pyridoxine 5'-phosphate synthase, EC 2.6.99.2
   1-deoxy-D-xylulose5-phosphate + 3-Amino-2-oxopropyl phosphate -> 2 H2O + Phosphate + H+ + Pyridoxine phosphate  (cytosol)
   Genes: GNIT_RS03450
   KEGG R05838

2. Pyridoxine 5-phosphate:oxygen oxidoreductase (deaminating), EC 1.4.3.5
   O2 + Pyridoxine phosphate -> Pyridoxal phosphate + H2O2  (cytosol)
   Genes: GNIT_RS05175
   KEGG R00278

3. D-erythrose 4-phosphate:NAD+ oxidoreductase, EC 1.2.1.72
   H2O + NAD + D-Erythrose4-phosphate -> NADH + 2 H+ + 4-Phosphoerythronate  (cytosol)
   Genes: GNIT_RS10025 or GNIT_RS12975
   KEGG R01825

4. 4-phospho-D-erythronate:NAD+ 2-oxidoreductase, EC 1.1.1.290
   NAD + 4-Phosphoerythronate <-> NADH + H+ + 2-Oxo-3-hydroxy-4-phosphobutanoate  (cytosol)
   Genes: GNIT_RS10485
   KEGG R04210

5. O-Phospho-4-hydroxy-L-threonine:2-oxoglutarate aminotransferase, EC 2.6.1.52
   2-Oxoglutarate + 4-(Phosphonooxy)-threonine <-> L-Glutamate + 2-Oxo-3-hydroxy-4-phosphobutanoate  (cytosol)
   Genes: GNIT_RS08455
   KEGG R05085

6. Pyridoxamine-5'-phosphate:oxygen oxidoreductase (deaminating), EC 1.4.3.5
   H2O + O2 + Pyridoxamine phosphate -> NH3 + Pyridoxal phosphate + H2O2  (cytosol)
   Genes: GNIT_RS05175
   KEGG R00277

7. NAD-dependent threonine 4-phosphate dehydrogenase, EC 1.1.1.262
   NAD + 4-(Phosphonooxy)-threonine <-> NADH + H+ + 2-Amino-3-oxo-4-phosphonooxybutyrate  (cytosol)
   Genes: GNIT_RS03340
   KEGG R05681

8. O-Phospho-4-hydroxy-L-threonine phospho-lyase (adding water), EC 4.2.3.1
   H2O + 4-(Phosphonooxy)-threonine -> Phosphate + 4-Hydroxy-L-threonine  (cytosol)
   Genes: GNIT_RS13095
   KEGG R05086

9. Pyridoxal 5-phosphate synthase
   L-Glutamine + Glyceraldehyde3-phosphate + D-Ribulose5-phosphate -> 3 H2O + Phosphate + Pyridoxal phosphate + L-Glutamate + H+  (cytosol)

Genes: GNIT_RS03450, GNIT_RS10025, GNIT_RS12975, GNIT_RS05175, GNIT_RS03340, GNIT_RS10485, GNIT_RS13095, GNIT_RS08455